felinine and 3-methyl-3-sulfanylbutan-1-ol biosynthesis in Isoalcanivorax pacificus
Subsystem of Alcanivorax-pacificus (paromita98/RECONSTRUCTION-OF-GENOME-SCALE-METABOLIC-MODEL), a genome-scale metabolic model of Isoalcanivorax pacificus. It holds 8 reactions and 3 genes.

1. glutathione gamma-glutamylaminopeptidase (rxn00350_c0), EC 3.4.19.13
   H2O + GSH => L-Glutamate + Cys-Gly  (cytosol)
   Genes: NZ_CP004387_1_117918_116449

2. L-Cysteine hydrogen-sulfide-lyase (deaminating; pyruvate-forming) (rxn00566_c0), EC 4.4.1.1, 4.2.1.15
   H2O + L-Cysteine => H+ + NH3 + Pyruvate + H2S  (cytosol)
   Genes: NZ_CP004387_1_1842771_1843877 or NZ_CP004387_1_3872902_3871640

3. L-Cystine L-Cysteine-lyase (deaminating) (rxn01735_c0), EC 4.4.1.1, 4.2.1.15
   H2O + L-Cystine <=> NH3 + Pyruvate + Thiocysteine  (cytosol)
   Genes: NZ_CP004387_1_1842771_1843877 or NZ_CP004387_1_3872902_3871640

4. Cystathionine L-homocysteine-lyase (deaminating) (rxn00950_c0), EC 4.4.1.13, 4.4.1.6, 4.4.1.8
   H2O + Cystathionine => NH3 + Pyruvate + Homocysteine  (cytosol)

5. Selenocystathionine L-homocysteine-lyase (deaminating) (rxn03379_c0), EC 4.4.1.13, 4.4.1.6, 4.4.1.8
   H2O + Selenocystathionine => NH3 + Pyruvate + Selenohomocysteine  (cytosol)

6. S-Alkyl-L-cysteine alkylthiol-lyase (deaminating) (rxn06282_c0), EC 4.4.1.13, 4.4.1.6, 4.4.1.8
   H2O + H+ + S-Alkyl-L-cysteine => NH3 + Pyruvate + Alkyl thiol  (cytosol)

7. RS-CH2-CH(NH3+)COO- thiol-lyase (deaminating) (rxn06404_c0), EC 4.4.1.13, 4.4.1.6, 4.4.1.8
   H2O + H+ + S-Aryl-L-cysteine => NH3 + Pyruvate + RSH  (cytosol)

8. L-cystathionine L-homocysteine-lyase (deaminating; pyruvate-forming) (rxn15166_c0), EC 4.4.1.13, 4.4.1.6, 4.4.1.8
   H2O + (2R)-2-azaniumyl-4-{[(2R)-2-azaniumyl-2-carboxylatoethyl]sulfanyl}butanoate => NH3 + Pyruvate + Homocysteine  (cytosol)

Genes: NZ_CP004387_1_117918_116449, NZ_CP004387_1_1842771_1843877, NZ_CP004387_1_3872902_3871640